COA SYNTHESIS in an organism or community that the file does not name
Subsystem of model (LewisLabUCSD/iCHO3K), a genome-scale metabolic model of an organism or community that the file does not name. It holds 16 reactions and 6 genes.

1. pantothenate kinase, EC 2.7.1.33
   ATP(4-) + (R)-Pantothenate -> proton + ADP(3-) + D-4'-Phosphopantothenate  (cytosol)
   Genes: (100768771) or (100768798) or (100767141)

2. phosphopantothenate-cysteine ligase, EC 6.3.2, 6.3.2.5
   ATP(4-) + L-cysteine + D-4'-Phosphopantothenate -> proton + AMP(2-) + Diphosphate(3-) + N-((R)-4-Phosphopantothenoyl)-L-cysteine  (cytosol)
   Genes: 100768962

3. phosphopantothenoylcysteine decarboxylase, EC 4.1.1.36
   proton + N-((R)-4-Phosphopantothenoyl)-L-cysteine -> CO2 + Pantetheine 4'-phosphate  (cytosol)
   Genes: 100766343

4. Phosphopantetheine adenylyltransferase (EC 2.7.7.3)
   proton + ATP(4-) + Pantetheine 4'-phosphate -> Diphosphate(3-) + Dephospho-CoA  (cytosol)
   Genes: 100757898

5. dephospho-CoA kinase, EC 2.7.1.24
   ATP(4-) + Dephospho-CoA -> proton + Coenzyme A + ADP(3-)  (cytosol)
   Genes: 100757898

6. Dephospho-CoA nucleotidohydrolase Pantothenate and CoA biosynthesis EC:3.6.1.9
   H2O + Dephospho-CoA -> 2 proton + AMP(2-) + Pantetheine 4'-phosphate  (cytosol)

7. (R)-4-Phosphopantothenate:L-cysteine ligase EC:6.3.2.5
   L-cysteine + CTP + D-4'-Phosphopantothenate -> proton + Diphosphate(3-) + CMP + N-((R)-4-Phosphopantothenoyl)-L-cysteine  (cytosol)

8. Pyrophasphatase (dephospho-CoA, extracellular), EC 3.6.1.9
   H2O + Dephospho-CoA -> 2 proton + AMP(2-) + Pantetheine 4'-phosphate  (extracellular space)

9. ATP:pantothenate 4-phosphotransferase Pantothenate and CoA biosynthesis EC:2.7.1.33, EC 2.7.1.34
   ATP(4-) + pantetheine -> proton + ADP(3-) + Pantetheine 4'-phosphate  (mitochondrion)

10. ATP:pantetheine-4-phosphate adenylyltransferase Pantothenate and CoA biosynthesis EC:2.7.7.3
   proton + ATP(4-) + Pantetheine 4'-phosphate -> Diphosphate(3-) + Dephospho-CoA  (mitochondrion)

11. ATP:dephospho-CoA 3-phosphotransferase Pantothenate and CoA biosynthesis EC:2.7.1.24
   ATP(4-) + Dephospho-CoA -> proton + Coenzyme A + ADP(3-)  (mitochondrion)

12. N-[(R)-4-Phosphopantothenoyl]-L-cysteine carboxy-lyase Pantothenate and CoA biosynthesis EC:4.1.1.36
   proton + N-((R)-4-Phosphopantothenoyl)-L-cysteine <-> CO2 + Pantetheine 4'-phosphate  (mitochondrion)

13. N-((R)-Pantothenoyl)-L-cysteine carboxy-lyase Pantothenate and CoA biosynthesis EC:4.1.1.30
   proton + N-[(R)-pantothenoyl]-L-cysteinate <-> CO2 + pantetheine  (cytosol)

14. ATP:pantothenate 4-phosphotransferase Pantothenate and CoA biosynthesis EC:2.7.1.33
   ATP(4-) + pantetheine -> proton + ADP(3-) + Pantetheine 4'-phosphate  (cytosol)

15. [Acyl-carrier-protein] 4-pantetheine-phosphohydrolase Pantothenate and CoA biosynthesis EC:3.1.4.14
   H2O + acyl carrier protein -> Pantetheine 4'-phosphate + Apo-ACP  (cytosol)

16. CoA:apo-[acyl-carrier-protein] pantetheinephosphotransferase Pantothenate and CoA biosynthesis EC:2.7.8.7
   Coenzyme A + Apo-ACP -> adenosine 3',5'-bismonophosphate(4-) + acyl carrier protein  (cytosol)